# Metabolic pathways - Galendromus occidentalis (western predatory mite) (part 8 of 8)
KEGG pathway goe01100
Organism: Galendromus occidentalis (western predatory mite) (Eukaryotes > Animals > other Arthropods > Chelicerates)
Genes are placed on KEGG's reference pathway by orthology. The organism may not use every step.

[Further reactions]
5-Hydroxyindoleacetaldehyde <=> Serotonin. Serotonin + H2O + Oxygen <=> 5-Hydroxyindoleacetaldehyde + Ammonia + Hydrogen peroxide (R02908, EC 1.4.3.4). Catalysed by monoamine oxidase: 100905224.
Pantetheine <=> Pantetheine 4'-phosphate. ATP + Pantetheine <=> ADP + Pantetheine 4'-phosphate (R02971, EC 2.7.1.33). Catalysed by type II pantothenate kinase: fbl, 100904260.
Pantetheine <=> Pantothenate. Pantetheine + H2O <=> Pantothenate + Cysteamine (R02973, EC 3.5.1.92). Catalysed by pantetheine hydrolase: 100902546.
Leukotriene B4 <=> Leukotriene A4. Leukotriene A4 + H2O <=> Leukotriene B4 (R03057, EC 3.3.2.6). Catalysed by leukotriene-A4 hydrolase: 100897733, 100908875.
5(S)-HPETE <=> 5(S)-HETE. 2 Glutathione + 5(S)-HPETE <=> Glutathione disulfide + 5(S)-HETE + H2O (R07034, EC 1.11.1.12). Catalysed by phospholipid-hydroperoxide glutathione peroxidase: 100898975, 100906621.
4-Trimethylammoniobutanal <=> 4-Trimethylammoniobutanoate. 4-Trimethylammoniobutanal + NAD+ + H2O <=> 4-Trimethylammoniobutanoate + NADH + H+ (R03283, EC 1.2.1.3). Catalysed by aldehyde dehydrogenase (NAD+): 100903737, Aldh, 100908807; aldehyde dehydrogenase family 7 member A1: Aldh7A1.
4-Trimethylammoniobutanoate <=> Carnitine. 4-Trimethylammoniobutanoate + 2-Oxoglutarate + Oxygen <=> Carnitine + Succinate + CO2 (R02397, EC 1.14.11.1). Catalysed by gamma-butyrobetaine dioxygenase: 100901998.
Pseudouridine <=> Pseudouridine 5'-phosphate. ATP + Pseudouridine <=> ADP + Pseudouridine 5'-phosphate (R03315, EC 2.7.1.83). Catalysed by pseudouridylate synthase / pseudouridine kinase: 108864011.
Protein lysine <=> Procollagen 5-hydroxy-L-lysine. Protein lysine + 2-Oxoglutarate + Oxygen <=> Procollagen 5-hydroxy-L-lysine + Succinate + CO2 (R03376, EC 1.14.11.4). Catalysed by procollagen-lysine,2-oxoglutarate 5-dioxygenase, invertebrate: Plod (100903000).
Procollagen 5-hydroxy-L-lysine <=> 5-(D-Galactosyloxy)-L-lysine-procollagen. UDP-alpha-D-galactose + Procollagen 5-hydroxy-L-lysine <=> UDP + 5-(D-Galactosyloxy)-L-lysine-procollagen (R03380, EC 2.4.1.50). Catalysed by collagen beta-1,O-galactosyltransferase: 100907537.
L-Hydroxylysine <=> 5-Phosphooxy-L-lysine. GTP + L-Hydroxylysine <=> GDP + 5-Phosphooxy-L-lysine (R03378, EC 2.7.1.81). Catalysed by hydroxylysine kinase: 100902016, 100902337.
1D-myo-Inositol 3,4,5,6-tetrakisphosphate <=> 1D-myo-Inositol 1,3,4,5,6-pentakisphosphate. ATP + 1D-myo-Inositol 3,4,5,6-tetrakisphosphate <=> ADP + 1D-myo-Inositol 1,3,4,5,6-pentakisphosphate (R03479, EC 2.7.1.134). Catalysed by inositol-1,3,4-trisphosphate 5/6-kinase / inositol-tetrakisphosphate 1-kinase: 100906959.
Phylloquinone <=> Vitamin K1 epoxide. Phylloquinone + Oxidized dithiothreitol + H2O <=> Vitamin K1 epoxide + Dithiothreitol (R03511, EC 1.17.4.4). Catalysed by vitamin-K-epoxide reductase (warfarin-sensitive): 100905438, 108865163.
2-Hydroxyglutarate <=> 2-Oxoglutarate. 2-Hydroxyglutarate + FAD <=> 2-Oxoglutarate + FADH2 (R03534, EC 1.1.99.2). Catalysed by 2-hydroxyglutarate dehydrogenase: L2HGDH (100900974).
Carbamate <=> Carbamoyl phosphate. ATP + Carbamate <=> ADP + Carbamoyl phosphate (R01395, EC 6.3.5.5). Catalysed by carbamoyl-phosphate synthase / aspartate carbamoyltransferase / dihydroorotase: r.
Hydrogen selenide <=> Selenophosphoric acid. ATP + Hydrogen selenide + H2O <=> AMP + Selenophosphoric acid + Orthophosphate (R03595, EC 2.7.9.3). Catalysed by selenide, water dikinase: Sps1 (100907338).
Selenophosphoric acid <=> L-Selenocysteinyl-tRNA(Sec). O-Phosphoseryl-tRNA(Sec) + Selenophosphoric acid + H2O <=> L-Selenocysteinyl-tRNA(Sec) + 2 Orthophosphate (R08224, EC 2.9.1.2). Catalysed by O-phospho-L-seryl-tRNASec:L-selenocysteinyl-tRNA synthase: SecS (100901722).
Linoleate <=> Phosphatidylcholine. Phosphatidylcholine + H2O <=> 1-Acyl-sn-glycero-3-phosphocholine + Linoleate (R07064, EC 3.1.1.4). Catalysed by secretory phospholipase A2: 100898100, 100898289, 100909036, 108864915; calcium-independent phospholipase A2: 100898211, iPLA2-VIA, 100907119; HRAS-like suppressor 3: 100908451, 100908874.
Glutaminyl-tRNA <=> L-Glutamine. ATP + L-Glutamine + tRNA(Gln) <=> AMP + Diphosphate + Glutaminyl-tRNA (R03652, EC 6.1.1.18). Catalysed by glutaminyl-tRNA synthetase: GlnRS (100899970).
Aminoacetone <=> Methylglyoxal. Aminoacetone + H2O + Oxygen <=> Methylglyoxal + Ammonia + Hydrogen peroxide (R02529, EC 1.4.3.4). Catalysed by monoamine oxidase: 100905224.
Tryparedoxin <=> Tryparedoxin disulfide. 2'-Deoxyribonucleoside diphosphate + Tryparedoxin disulfide + H2O <=> Ribonucleoside diphosphate + Tryparedoxin (R08363, EC 1.17.4.1). Catalysed by ribonucleoside-diphosphate reductase subunit M1: RnrL; ribonucleoside-diphosphate reductase subunit M2: RnrS.
Protein lysine <=> Protein N6-methyl-L-lysine. Protein lysine + S-Adenosyl-L-methionine <=> Protein N6-methyl-L-lysine + S-Adenosyl-L-homocysteine (R03875, EC 2.1.1.354, 2.1.1.355, 2.1.1.356, 2.1.1.357, 2.1.1.359, 2.1.1.360, 2.1.1.361, 2.1.1.60). Catalysed by [histone H3]-lysine9 N-trimethyltransferase EHMT: 108864241; [histone H3]-lysine36 N-trimethyltransferase: 108864735; [histone H3]-lysine36 N-dimethyltransferase NSD2: 100908129; [histone H3]-lysine4/36 N-trimethyltransferase SMYD: 100901203, 100902416, 100903700, 100904855, 100905953, 100907086, 108864393, 108864788, 114828459; [histone H3]-lysine79 N-trimethyltransferase: gpp (100903244); [histone H4]-lysine20 N-methyltransferase SETD8: 100902202; [histone H3]-lysine27 N-trimethyltransferase EZH2: 100908755; calmodulin-lysine N-methyltransferase: 100902266.
Protein N6-methyl-L-lysine <=> Protein N6,N6-dimethyl-L-lysine. S-Adenosyl-L-methionine + Protein N6-methyl-L-lysine <=> S-Adenosyl-L-homocysteine + Protein N6,N6-dimethyl-L-lysine (R04866, EC 2.1.1.354, 2.1.1.355, 2.1.1.356, 2.1.1.357, 2.1.1.359, 2.1.1.360, 2.1.1.362, 2.1.1.60). Catalysed by [histone H3]-lysine9 N-trimethyltransferase EHMT: 108864241; [histone H3]-lysine36 N-trimethyltransferase: 108864735; [histone H3]-lysine36 N-dimethyltransferase NSD2: 100908129; [histone H3]-lysine4/36 N-trimethyltransferase SMYD: 100901203, 100902416, 100903700, 100904855, 100905953, 100907086, 108864393, 108864788, 114828459; [histone H3]-lysine79 N-trimethyltransferase: gpp; [histone H4]-N-methyl-L-lysine20 N-methyltransferase: Hmt4-20 (100902942); [histone H3]-lysine27 N-trimethyltransferase EZH2: 100908755; calmodulin-lysine N-methyltransferase: 100902266.
Protein N6,N6-dimethyl-L-lysine <=> Protein N6,N6,N6-trimethyl-L-lysine. S-Adenosyl-L-methionine + Protein N6,N6-dimethyl-L-lysine <=> S-Adenosyl-L-homocysteine + Protein N6,N6,N6-trimethyl-L-lysine (R04867, EC 2.1.1.354, 2.1.1.355, 2.1.1.356, 2.1.1.359, 2.1.1.360, 2.1.1.366, 2.1.1.60). Catalysed by [histone H3]-lysine9 N-trimethyltransferase EHMT: 108864241; [histone H3]-N6,N6-dimethyl-lysine9 N-methyltransferase: 100897174; [histone H3]-lysine36 N-trimethyltransferase: 108864735; [histone H3]-lysine36 N-dimethyltransferase NSD2: 100908129; [histone H3]-lysine4/36 N-trimethyltransferase SMYD: 100901203, 100902416, 100903700, 100904855, 100905953, 100907086, 108864393, 108864788, 114828459; [histone H3]-lysine79 N-trimethyltransferase: gpp; [histone H3]-lysine27 N-trimethyltransferase EZH2: 100908755; calmodulin-lysine N-methyltransferase: 100902266.
Glutaminyl-tRNA <=> L-Glutamyl-tRNA(Gln). Glutaminyl-tRNA + L-Glutamate + Orthophosphate + ADP <=> L-Glutamyl-tRNA(Gln) + L-Glutamine + ATP + H2O (R03905, EC 6.3.5.7). Catalysed by aspartyl-tRNA(Asn)/glutamyl-tRNA(Gln) amidotransferase subunit A: GatA (100904954); aspartyl-tRNA(Asn)/glutamyl-tRNA(Gln) amidotransferase subunit B: GatB (100908923); aspartyl-tRNA(Asn)/glutamyl-tRNA(Gln) amidotransferase subunit C: GatC (100897256).
3-Hydroxyisovaleryl-CoA <=> 3-Methylcrotonyl-CoA. 3-Hydroxyisovaleryl-CoA <=> 3-Methylcrotonyl-CoA + H2O (R04137, EC 4.2.1.17). Catalysed by enoyl-CoA hydratase: 100904203; enoyl-CoA hydratase / long-chain 3-hydroxyacyl-CoA dehydrogenase: 100900181.
2-Acyl-1-alkyl-sn-glycero-3-phosphate <=> 1-Alkyl-2-acylglycerol. 2-Acyl-1-alkyl-sn-glycero-3-phosphate + H2O <=> 1-Alkyl-2-acylglycerol + Orthophosphate (R04162, EC 3.1.3.4). Catalysed by phospholipid phosphatase: 100905539, 100908337.
Globoside <=> alpha-D-Galactosyl-(1->4)-beta-D-galactosyl-(1->4)-beta-D-glucosyl-(1<->1)-ceramide. alpha-D-Galactosyl-(1->4)-beta-D-galactosyl-(1->4)-beta-D-glucosyl-(1<->1)-ceramide + N-Acetyl-D-galactosamine <=> Globoside + H2O (R04184, EC 3.2.1.52). Catalysed by hexosaminidase: 100897459, 100897999, 100907307.
(2S,3S)-3-Hydroxy-2-methylbutanoyl-CoA <=> 2-Methylacetoacetyl-CoA. (2S,3S)-3-Hydroxy-2-methylbutanoyl-CoA + NAD+ <=> 2-Methylacetoacetyl-CoA + NADH + H+ (R04203, EC 1.1.1.178, 1.1.1.35). Catalysed by 3-hydroxyacyl-CoA dehydrogenase: 100904952; 3-hydroxyacyl-CoA dehydrogenase / 3-hydroxy-2-methylbutyryl-CoA dehydrogenase: scu (100899327).
(2S,3S)-3-Hydroxy-2-methylbutanoyl-CoA <=> 2-Methylbut-2-enoyl-CoA. (2S,3S)-3-Hydroxy-2-methylbutanoyl-CoA <=> 2-Methylbut-2-enoyl-CoA + H2O (R04204, EC 4.2.1.17). Catalysed by enoyl-CoA hydratase: 100904203; enoyl-CoA hydratase / long-chain 3-hydroxyacyl-CoA dehydrogenase: 100900181.
2-Methylbut-2-enoyl-CoA <=> (S)-2-Methylbutanoyl-CoA. (S)-2-Methylbutanoyl-CoA + Acceptor <=> 2-Methylbut-2-enoyl-CoA + Reduced acceptor (R03172, EC 1.3.8.1, 1.3.8.7). Catalysed by butyryl-CoA dehydrogenase: 100897192, 100899648, Arc42; acyl-CoA dehydrogenase: 100898465, 100903969.
2-Aminoethylphosphonate <=> CMP-2-aminoethylphosphonate. CTP + 2-Aminoethylphosphonate <=> Diphosphate + CMP-2-aminoethylphosphonate (R04247, EC 2.7.7.14). Catalysed by ethanolamine-phosphate cytidylyltransferase: Pect.
CMP-2-aminoethylphosphonate <=> Diacylglyceryl-2-aminoethylphosphonate. CMP-2-aminoethylphosphonate + 1,2-Diacyl-sn-glycerol <=> CMP + Diacylglyceryl-2-aminoethylphosphonate (R04920, EC 2.7.8.1). Catalysed by ethanolaminephosphotransferase: 100897384; choline/ethanolamine phosphotransferase: bbc.
O-1-Alk-1-enyl-2-acyl-sn-glycero-3-phosphoethanolamine <=> 1-Alkenyl-2-acylglycerol. O-1-Alk-1-enyl-2-acyl-sn-glycero-3-phosphoethanolamine + CMP <=> 1-Alkenyl-2-acylglycerol + CDP-ethanolamine (R07384, EC 2.7.8.1). Catalysed by ethanolaminephosphotransferase: 100897384; choline/ethanolamine phosphotransferase: bbc.
O-1-Alk-1-enyl-2-acyl-sn-glycero-3-phosphoethanolamine <=> 2-Acyl-1-(1-alkenyl)-sn-glycero-3-phosphate. O-1-Alk-1-enyl-2-acyl-sn-glycero-3-phosphoethanolamine + H2O <=> 2-Acyl-1-(1-alkenyl)-sn-glycero-3-phosphate + Ethanolamine (R07385, EC 3.1.4.4). Catalysed by phospholipase D1/2: Pld; phospholipase D3/4: 100899085.
Phosphatidylinositol-3,4,5-trisphosphate <=> 1-Phosphatidyl-D-myo-inositol 4,5-bisphosphate. Phosphatidylinositol-3,4,5-trisphosphate + H2O <=> 1-Phosphatidyl-D-myo-inositol 4,5-bisphosphate + Orthophosphate (R04513, EC 3.1.3.67). Catalysed by phosphatidylinositol-3,4,5-trisphosphate 3-phosphatase and dual-specificity protein phosphatase PTEN: 100902585.
Phosphatidylinositol-3,4,5-trisphosphate <=> 1-Phosphatidyl-D-myo-inositol 4,5-bisphosphate. ATP + 1-Phosphatidyl-D-myo-inositol 4,5-bisphosphate <=> ADP + Phosphatidylinositol-3,4,5-trisphosphate (R04545, EC 2.7.1.153). Catalysed by phosphatidylinositol-4,5-bisphosphate 3-kinase catalytic subunit alpha/beta/delta: 100901521, 100901665.
D-Galactosyl-N-acetyl-D-galactosaminyl-(N-acetylneuraminyl)-D-galactosyl-D-glucosylceramide <=> N-Acetyl-D-galactosaminyl-(N-acetylneuraminyl)-D-galactosyl-D-glucosylceramide. D-Galactosyl-N-acetyl-D-galactosaminyl-(N-acetylneuraminyl)-D-galactosyl-D-glucosylceramide + H2O <=> N-Acetyl-D-galactosaminyl-(N-acetylneuraminyl)-D-galactosyl-D-glucosylceramide + D-Galactose (R04633, EC 3.2.1.23). Catalysed by beta-galactosidase: 108864850.
N-Acetyl-D-galactosaminyl-(N-acetylneuraminyl)-D-galactosyl-D-glucosylceramide <=> GM3. N-Acetyl-D-galactosaminyl-(N-acetylneuraminyl)-D-galactosyl-D-glucosylceramide + H2O <=> GM3 + N-Acetyl-D-galactosamine (R04586, EC 3.2.1.52). Catalysed by hexosaminidase: 100897459, 100897999, 100907307.
5-Hydroxyindoleacetaldehyde <=> 5-Hydroxyindoleacetate. 5-Hydroxyindoleacetaldehyde + NAD+ + H2O <=> 5-Hydroxyindoleacetate + H+ + NADH (R04903, EC 1.2.1.3). Catalysed by aldehyde dehydrogenase (NAD+): 100903737, Aldh, 100908807; aldehyde dehydrogenase family 7 member A1: Aldh7A1.
5-Hydroxykynurenamine <=> 4,6-Dihydroxyquinoline. 5-Hydroxykynurenamine + H2O + Oxygen <=> 4,6-Dihydroxyquinoline + Ammonia + Hydrogen peroxide + H2O (R04908, EC 1.4.3.4). Catalysed by monoamine oxidase: 100905224.
Se-Methyl-L-selenocysteine <=> Methaneselenol. Se-Methyl-L-selenocysteine + H2O <=> Pyruvate + Ammonia + Methaneselenol (R09366, EC 4.4.1.1, 4.4.1.13). Catalysed by kynurenine---oxoglutarate transaminase / cysteine-S-conjugate beta-lyase / glutamine---phenylpyruvate transaminase: Kyat; cystathionine gamma-lyase: Cth.
L-Selenocystathionine <=> Selenohomocysteine. L-Selenocystathionine + H2O <=> Selenohomocysteine + Ammonia + Pyruvate (R04941, EC 4.4.1.13). Catalysed by kynurenine---oxoglutarate transaminase / cysteine-S-conjugate beta-lyase / glutamine---phenylpyruvate transaminase: Kyat.
L-Selenomethionine <=> Methaneselenol. L-Selenomethionine + H2O <=> Methaneselenol + Ammonia + 2-Oxobutanoate (R04770, EC 4.4.1.1). Catalysed by cystathionine gamma-lyase: Cth.
L-Selenomethionine <=> Selenomethionyl-tRNA(Met). ATP + L-Selenomethionine + tRNA(Met) <=> AMP + Diphosphate + Selenomethionyl-tRNA(Met) (R04773, EC 6.1.1.10). Catalysed by methionyl-tRNA synthetase: MetRS-m (100908235), MetRS (100908818).
D-Urobilinogen <=> Bilirubin beta-diglucuronide. Bilirubin beta-diglucuronide + 2 H2O + 3 Reduced acceptor <=> D-Urobilinogen + 2 D-Glucuronate + 3 Acceptor (R04979, EC 3.2.1.31). Catalysed by beta-glucuronidase: 100898398.
GA1 <=> GA2. GA1 + H2O <=> GA2 + D-Galactose (R05112, EC 3.2.1.23). Catalysed by beta-galactosidase: 108864850.
GA2 <=> Lactosylceramide. GA2 + H2O <=> Lactosylceramide + N-Acetyl-D-galactosamine (R03492, EC 3.2.1.52). Catalysed by hexosaminidase: 100897459, 100897999, 100907307.
trans-3-Chloroacrylic acid <=> trans-3-Chloroallyl aldehyde. trans-3-Chloroallyl aldehyde + H2O <=> trans-3-Chloroacrylic acid + 2 H+ (R05237, EC 1.2.1.3). Catalysed by aldehyde dehydrogenase (NAD+): 100903737, Aldh, 100908807.
trans-3-Chloroallyl aldehyde <=> trans-3-Chloro-2-propene-1-ol. trans-3-Chloro-2-propene-1-ol + NAD+ <=> trans-3-Chloroallyl aldehyde + NADH + H+ (R05233, EC 1.1.1.1). Catalysed by S-(hydroxymethyl)glutathione dehydrogenase / alcohol dehydrogenase: Fdh.
cis-3-Chloroacrylic acid <=> cis-3-Chloroallyl aldehyde. cis-3-Chloroallyl aldehyde + H2O <=> cis-3-Chloroacrylic acid + 2 H+ (R05238, EC 1.2.1.3). Catalysed by aldehyde dehydrogenase (NAD+): 100903737, Aldh, 100908807.
cis-3-Chloroallyl aldehyde <=> cis-3-Chloro-2-propene-1-ol. cis-3-Chloro-2-propene-1-ol + NAD+ <=> cis-3-Chloroallyl aldehyde + NADH + H+ (R05234, EC 1.1.1.1). Catalysed by S-(hydroxymethyl)glutathione dehydrogenase / alcohol dehydrogenase: Fdh.
Chloroacetic acid <=> Chloroacetaldehyde. Chloroacetaldehyde + NAD+ + H2O <=> Chloroacetic acid + NADH + H+ (R05286, EC 1.2.1.3). Catalysed by aldehyde dehydrogenase (NAD+): 100903737, Aldh, 100908807.
1-Phosphatidyl-1D-myo-inositol 3,5-bisphosphate <=> 1-Phosphatidyl-1D-myo-inositol 3-phosphate. ATP + 1-Phosphatidyl-1D-myo-inositol 3-phosphate <=> ADP + 1-Phosphatidyl-1D-myo-inositol 3,5-bisphosphate (R05802, EC 2.7.1.150). Catalysed by 1-phosphatidylinositol-3-phosphate 5-kinase: fab1 (100909092).
Forssman antigen <=> Globoside. H2O + Forssman antigen <=> N-Acetyl-D-galactosamine + Globoside (R05966, EC 3.2.1.49). Catalysed by alpha-N-acetylgalactosaminidase: 100897761, 100898048, 100902273.
L-Allothreonine <=> Glycine. L-Allothreonine <=> Glycine + Acetaldehyde (R06171, EC 4.1.2.48). Catalysed by threonine aldolase: 100906447.
11H-14,15-EETA <=> 15(S)-HPETE. 15(S)-HPETE <=> 11H-14,15-EETA (R07043, EC 1.14.14.1). Catalysed by cytochrome P450 family 2 subfamily J: 100900347, 100906940.
15(S)-HPETE <=> (15S)-15-Hydroxy-5,8,11-cis-13-trans-eicosatetraenoate. 2 Glutathione + 15(S)-HPETE <=> Glutathione disulfide + (15S)-15-Hydroxy-5,8,11-cis-13-trans-eicosatetraenoate + H2O (R07035, EC 1.11.1.12). Catalysed by phospholipid-hydroperoxide glutathione peroxidase: 100898975, 100906621.
15(S)-HPETE <=> 15H-11,12-EETA (R07042, EC 1.14.14.1). Catalysed by cytochrome P450 family 2 subfamily J: 100900347, 100906940.
15H-11,12-EETA <=> 11,12,15-THETA. 15H-11,12-EETA + H2O <=> 11,12,15-THETA (R07044, EC 1.14.14.1). Catalysed by cytochrome P450 family 2 subfamily J: 100900347, 100906940.
11H-14,15-EETA <=> 11,14,15-THETA. 11H-14,15-EETA + H2O <=> 11,14,15-THETA (R07045, EC 1.14.14.1). Catalysed by cytochrome P450 family 2 subfamily J: 100900347, 100906940.
19(S)-HETE <=> Arachidonate. Arachidonate + [Reduced NADPH---hemoprotein reductase] + Oxygen <=> 19(S)-HETE + [Oxidized NADPH---hemoprotein reductase] + H2O (R07046, EC 1.14.14.1). Catalysed by cytochrome P450 family 2 subfamily J: 100900347, 100906940.
9(10)-EpOME <=> Linoleate. Linoleate + Oxygen + NADPH + H+ <=> 9(10)-EpOME + NADP+ + H2O (R07055, EC 1.14.14.1). Catalysed by cytochrome P450 family 2 subfamily J: 100900347, 100906940; cytochrome P450 family 3 subfamily A: 100897252, 100897421, 100900073, 100900413, 100901413, 100902352, 100904885, 100907177, 100907234, 100907663, 100908678, 100908916.
12(13)-EpOME <=> Linoleate. Linoleate + Oxygen + NADPH + H+ <=> 12(13)-EpOME + NADP+ + H2O (R07056, EC 1.14.14.1). Catalysed by cytochrome P450 family 2 subfamily J: 100900347, 100906940; cytochrome P450 family 3 subfamily A: 100897252, 100897421, 100900073, 100900413, 100901413, 100902352, 100904885, 100907177, 100907234, 100907663, 100908678, 100908916.
1-(1-Alkenyl)-sn-glycero-3-phosphoethanolamine <=> O-1-Alk-1-enyl-2-acyl-sn-glycero-3-phosphoethanolamine. O-1-Alk-1-enyl-2-acyl-sn-glycero-3-phosphoethanolamine + H2O <=> 1-(1-Alkenyl)-sn-glycero-3-phosphoethanolamine + Carboxylate (R07379, EC 3.1.1.4). Catalysed by secretory phospholipase A2: 100898100, 100898289, 100909036, 108864915; calcium-independent phospholipase A2: 100898211, iPLA2-VIA, 100907119; HRAS-like suppressor 3: 100908451, 100908874.
1-(1-Alkenyl)-sn-glycero-3-phosphoethanolamine <=> 1-(1-Alkenyl)-sn-glycero-3-phosphate. 1-(1-Alkenyl)-sn-glycero-3-phosphoethanolamine + H2O <=> 1-(1-Alkenyl)-sn-glycero-3-phosphate + Ethanolamine (R07388, EC 3.1.4.39). Catalysed by lysophospholipase D: 100902607.
9-cis-Retinol <=> 9-cis-Retinal. 9-cis-Retinol + NAD+ <=> 9-cis-Retinal + NADH + H+ (R08382, EC 1.1.1.315). Catalysed by 11-cis-retinol dehydrogenase / 3alpha-hydroxysteroid dehydrogenase: 100897358.
9-cis-Retinal <=> 9-cis-Retinoic acid. 9-cis-Retinal + NAD+ + H2O <=> 9-cis-Retinoic acid + NADH + H+ (R08385, EC 1.2.1.36). Catalysed by retinal dehydrogenase: 100901452.
9-cis-Retinol <=> 9-cis-Retinal. 9-cis-Retinol + NADP+ <=> 9-cis-Retinal + NADPH + H+ (R08383, EC 1.1.1.-). Catalysed by dehydrogenase/reductase SDR family member 4: Dhrs4; retinol dehydrogenase 11: 100908693; retinol dehydrogenase 12: 100897470, 100905444, 100906176, 100908611, 100908751, 114828176.
N-Acetyl-D-galactosamine <=> N-Acetyl-alpha-D-galactosamine 1-phosphate. N-Acetyl-D-galactosamine + ATP <=> N-Acetyl-alpha-D-galactosamine 1-phosphate + ADP (R08967, EC 2.7.1.157). Catalysed by N-acetylgalactosamine kinase: Galk (100907244).
Phosphatidylinositol-3,4,5-trisphosphate <=> 1-Phosphatidyl-1D-myo-inositol 3,4-bisphosphate. Phosphatidylinositol-3,4,5-trisphosphate + H2O <=> 1-Phosphatidyl-1D-myo-inositol 3,4-bisphosphate + Orthophosphate (R09827, EC 3.1.3.36). Catalysed by inositol polyphosphate 5-phosphatase INPP5B/F: Ocrl; inositol polyphosphate 5-phosphatase INPP5E: INPP5E; synaptojanin: Synj.
Leukotriene C4 <=> Leukotriene D4. Leukotriene C4 + H2O <=> Leukotriene D4 + L-Glutamate (R09875, EC 3.4.19.14). Catalysed by gamma-glutamyltranspeptidase / glutathione hydrolase / leukotriene-C4 hydrolase: 100898283, 100904731, 100905957.
1D-chiro-Inositol <=> 1-Keto-D-chiro-inositol. 1D-chiro-Inositol + NAD+ <=> 1-Keto-D-chiro-inositol + NADH + H+ (R09951, EC 1.1.1.369). Catalysed by myo-inositol 2-dehydrogenase / D-chiro-inositol 1-dehydrogenase: 100905188.
2,3-Epoxymenaquinone <=> Menaquinone. 2,3-Epoxymenaquinone + Dithiothreitol <=> Menaquinone + Oxidized dithiothreitol + H2O (R09992, EC 1.17.4.4). Catalysed by vitamin-K-epoxide reductase (warfarin-sensitive): 100905438, 108865163.
Very-long-chain (3R)-3-hydroxyacyl-CoA <=> Very-long-chain 3-oxoacyl-CoA. Very-long-chain (3R)-3-hydroxyacyl-CoA + NADP+ <=> Very-long-chain 3-oxoacyl-CoA + NADPH + H+ (R10826, EC 1.1.1.330). Catalysed by 17beta-estradiol 17-dehydrogenase / very-long-chain 3-oxoacyl-CoA reductase: 100902242, 100902981.
Very-long-chain (3R)-3-hydroxyacyl-CoA <=> Very-long-chain trans-2,3-dehydroacyl-CoA. Very-long-chain (3R)-3-hydroxyacyl-CoA <=> Very-long-chain trans-2,3-dehydroacyl-CoA + H2O (R10827, EC 4.2.1.134). Catalysed by very-long-chain (3R)-3-hydroxyacyl-CoA dehydratase: Hacd1 (100903385), Hacd2 (100908308).
1-Phosphatidyl-1D-myo-inositol 3,5-bisphosphate <=> 1-Phosphatidyl-1D-myo-inositol 5-phosphate. 1-Phosphatidyl-1D-myo-inositol 3,5-bisphosphate + H2O <=> 1-Phosphatidyl-1D-myo-inositol 5-phosphate + Orthophosphate (R10928, EC 3.1.3.95). Catalysed by myotubularin-related protein 1/2: mtm (100900323); myotubularin-related protein 6/7/8: Mtmr6 (100901616).
1-Phosphatidyl-1D-myo-inositol 5-phosphate <=> 1-Phosphatidyl-D-myo-inositol 4,5-bisphosphate. ATP + 1-Phosphatidyl-1D-myo-inositol 5-phosphate <=> ADP + 1-Phosphatidyl-D-myo-inositol 4,5-bisphosphate (R05803, EC 2.7.1.149). Catalysed by 1-phosphatidylinositol-5-phosphate 4-kinase: PIP4K (100899559).
(S)-2-Aminobutanoate <=> 2-Oxobutanoate. (S)-2-Aminobutanoate + 2-Oxoglutarate <=> 2-Oxobutanoate + L-Glutamate (R10991, EC 2.6.1.42). Catalysed by branched-chain amino acid aminotransferase: 100898146, 100909180.
(S)-2-Aminobutanoate <=> 2-Oxobutanoate. L-Alanine + 2-Oxobutanoate <=> Pyruvate + (S)-2-Aminobutanoate (R10992, EC 2.6.1.44). Catalysed by alanine-glyoxylate transaminase / (R)-3-amino-2-methylpropionate-pyruvate transaminase: 100901551.
(S)-2-Aminobutanoate <=> gamma-L-Glutamyl-L-2-aminobutyrate. ATP + L-Glutamate + (S)-2-Aminobutanoate <=> ADP + Orthophosphate + gamma-L-Glutamyl-L-2-aminobutyrate (R10993, EC 6.3.2.2). Catalysed by glutamate---cysteine ligase catalytic subunit: Gclc; glutamate---cysteine ligase regulatory subunit: Gclm.
gamma-L-Glutamyl-L-2-aminobutyrate <=> Ophthalmate. ATP + gamma-L-Glutamyl-L-2-aminobutyrate + Glycine <=> ADP + Orthophosphate + Ophthalmate (R10994, EC 6.3.2.3). Catalysed by glutathione synthase: 100901576.
1-Phosphatidyl-1D-myo-inositol 3,5-bisphosphate <=> 1-Phosphatidyl-1D-myo-inositol 3-phosphate. 1-Phosphatidyl-1D-myo-inositol 3,5-bisphosphate + H2O <=> 1-Phosphatidyl-1D-myo-inositol 3-phosphate + Orthophosphate (R12124, EC 3.1.3.-). Catalysed by phosphatidylinositol 3,5-bisphosphate 5-phosphatase: FIG4 (100908941).
Polyprenol <=> Dolichol. Dolichol + NADP+ <=> Polyprenol + NADPH + H+ (R12299, EC 1.3.1.94). Catalysed by 3-oxo-5-alpha-steroid 4-dehydrogenase 3 / polyprenol reductase: 100901672.
Dolichol <=> Dolichyl phosphate. CTP + Dolichol <=> CDP + Dolichyl phosphate (R01018, EC 2.7.1.108). Catalysed by dolichol kinase: Dolk (100898967).
Dolichal <=> ditrans,polycis-Polyprenal. Dolichal + NADP+ <=> ditrans,polycis-Polyprenal + NADPH + H+ (R13444, EC 1.3.1.94). Catalysed by 3-oxo-5-alpha-steroid 4-dehydrogenase 3 / polyprenol reductase: 100901672.
C22972 <=> C22966 + Hexadecanoic acid. C22972 + H2O <=> C22966 + Hexadecanoic acid (R12687, EC 3.-.-.-). Catalysed by GPI inositol-deacylase: PGAP1.
C22966 <=> C22967. C22966 + H2O <=> C22967 + Unsaturated fatty acid (R13395, EC 3.1.1.-). Catalysed by post-GPI attachment to proteins factor 3: PGAP3.
Acyl-[acyl-carrier protein] + Malonyl-[acyl-carrier protein] <=> 3-Oxoacyl-[acyl-carrier protein] + CO2 + Acyl-carrier protein (R02768, EC 2.3.1.179). Catalysed by 3-oxoacyl-[acyl-carrier-protein] synthase II: 100902613.

[Other genes on the map]
RFeSP (100907466): cytochrome b-c1 complex subunit Rieske, mitochondrial [K00411; EC 7.1.1.8]
Cyt-c1 (100903242): cytochrome c1, heme protein, mitochondrial [K00413]
UQCR-C2 (100900634): cytochrome b-c1 complex subunit 2, mitochondrial [K00415]
100901038: cytochrome b-c1 complex subunit 6, mitochondrial [K00416]
100902961: cytochrome b-c1 complex subunit 7 [K00417]
UQCR-Q (100907752): cytochrome b-c1 complex subunit 8 [K00418]
100897318: stearoyl-CoA desaturase 5 [K00507; EC 1.14.19.1]
100897983: acyl-CoA Delta(11) desaturase [K00507; EC 1.14.19.1]
100897990: acyl-CoA desaturase-like [K00507; EC 1.14.19.1]
100901209: stearoyl-CoA desaturase 5 [K00507; EC 1.14.19.1]
100902476: stearoyl-CoA desaturase 5 [K00507; EC 1.14.19.1]
100908161: stearoyl-CoA desaturase 5 [K00507; EC 1.14.19.1]
100908502: stearoyl-CoA desaturase 5 [K00507; EC 1.14.19.1]
100908558: acyl-CoA desaturase-like [K00507; EC 1.14.19.1]
Hsepi (100899463): D-glucuronyl C5-epimerase B [K01793; EC 5.1.3.17]
ATPsynB (100897637): ATP synthase subunit b, mitochondrial [K02127]
ATPsynC (100898930): ATP synthase lipid-binding protein, mitochondrial [K02128]
ATPsynF (100909067): putative ATP synthase subunit f, mitochondrial [K02130]
100897596: ATP synthase-coupling factor 6, mitochondrial [K02131]
blw (100898497): ATP synthase subunit alpha, mitochondrial [K02132]
ATPsynbeta (100899336): ATP synthase subunit beta, mitochondrial [K02133; EC 7.1.2.2]
ATPsyndelta (100898593): ATP synthase subunit delta, mitochondrial [K02134]
ATPsyngamma (100897274): ATP synthase subunit gamma, mitochondrial [K02136]
ATPsynO (100904211): ATP synthase subunit O, mitochondrial [K02137]
100905846: ATP synthase subunit d, mitochondrial [K02138]
100906693: ATP synthase subunit g, mitochondrial [K02140]
VhaSFD (100903564): V-type proton ATPase subunit H isoform X1 [K02144]
100906547: V-type proton ATPase catalytic subunit A [K02145; EC 7.1.2.2]
100905317: V-type proton ATPase subunit d-like [K02146]
VhaAC39-1 (100908601): V-type proton ATPase subunit d [K02146]
Vha55 (100905662): V-type proton ATPase subunit B [K02147]
Vha44 (100907705): V-type proton ATPase subunit C 1-A [K02148]
Vha36-1 (100906510): V-type proton ATPase subunit D [K02149]
100898199: V-type proton ATPase subunit E [K02150]
Vha26 (100898230): V-type proton ATPase subunit E [K02150]
Vha14-1 (108864570): V-type proton ATPase subunit F [K02151]
Vha13 (100908616): V-type proton ATPase subunit G [K02152]
100906067: V-type proton ATPase subunit e 1 [K02153]
100898847: V-type proton ATPase 116 kDa subunit a [K02154]
Vha100-1 (100906200): V-type proton ATPase 116 kDa subunit a [K02154]
100906337: V-type proton ATPase 116 kDa subunit a [K02154]
100909179: V-type proton ATPase 16 kDa proteolipid subunit [K02155]
Cox11 (100903059): cytochrome c oxidase assembly protein COX11, mitochondrial [K02258]
100899551: cytochrome c oxidase subunit 4 isoform 1, mitochondrial [K02263]
COX5A (100897186): cytochrome c oxidase subunit 5A, mitochondrial [K02264]
100906082: cytochrome c oxidase subunit 5B, mitochondrial [K02265]
100904052: cytochrome c oxidase subunit 6A1, mitochondrial [K02266]
100902545: cytochrome c oxidase subunit 7A-related protein, mitochondrial [K02270]
Oscillin (100905803): glucosamine-6-phosphate isomerase [K02564; EC 3.5.99.6]
sfl (100898695): LOW QUALITY PROTEIN: bifunctional heparan sulfate N-deacetylase/N-sulfotransferase [K02577; EC 3.5.1.-, 2.8.2.8]
100898567: acetyl-coenzyme A transporter 1 [K03372; EC 2.3.1.-]
100900494: V-type proton ATPase 21 kDa proteolipid subunit [K03661]
ND-18 (100906761): NADH dehydrogenase [ubiquinone] iron-sulfur protein 4, mitochondrial [K03937]
100905168: NADH dehydrogenase [ubiquinone] iron-sulfur protein 5 [K03938]
ND-13A (100902939): NADH dehydrogenase [ubiquinone] iron-sulfur protein 6, mitochondrial [K03939]
100906093: uncharacterized protein LOC100906093 [K03944]
ND-B8 (100902571): NADH dehydrogenase [ubiquinone] 1 alpha subcomplex subunit 2 [K03946]
ND-MLRQ (100908020): cytochrome c oxidase subunit NDUFA4 [K03948]
ND-13B (100900355): NADH dehydrogenase [ubiquinone] 1 alpha subcomplex subunit 5 [K03949]
ND-B14 (100905749): NADH dehydrogenase [ubiquinone] 1 alpha subcomplex subunit 6 isoform X1 [K03950]
100908731: NADH dehydrogenase [ubiquinone] 1 alpha subcomplex subunit 7 [K03951]
ND-19 (100903870): NADH dehydrogenase [ubiquinone] 1 alpha subcomplex subunit 8 [K03952]
ND-39 (100903762): NADH dehydrogenase [ubiquinone] 1 alpha subcomplex subunit 9, mitochondrial [K03953]
ND-42 (100906954): NADH dehydrogenase [ubiquinone] 1 alpha subcomplex subunit 10, mitochondrial [K03954]
ND-ACP (100899744): acyl carrier protein, mitochondrial [K03955]
ND-B12 (100900656): NADH dehydrogenase [ubiquinone] 1 beta subcomplex subunit 3 isoform X2 [K03959]
ND-B15 (100905499): NADH dehydrogenase [ubiquinone] 1 beta subcomplex subunit 4 [K03960]
100903199: NADH dehydrogenase [ubiquinone] 1 beta subcomplex subunit 5, mitochondrial [K03961]
100908541: NADH dehydrogenase [ubiquinone] 1 beta subcomplex subunit 5, mitochondrial [K03961]
ND-B17 (100899437): uncharacterized protein LOC100899437 [K03962]
ND-B18 (100908662): NADH dehydrogenase [ubiquinone] 1 beta subcomplex subunit 7 [K03963]
ND-ASHI (100898203): NADH dehydrogenase [ubiquinone] 1 beta subcomplex subunit 8, mitochondrial [K03964]
ND-B22 (100902423): NADH dehydrogenase [ubiquinone] 1 beta subcomplex subunit 9 [K03965]
ND-PDSW (100904080): NADH dehydrogenase [ubiquinone] 1 beta subcomplex subunit 10 [K03966]
ND-B14.5B (100901931): uncharacterized protein LOC100901931 [K03968]
GAA1 (100900640): glycosylphosphatidylinositol anchor attachment 1 protein [K05289]
PIG-K (100901938): GPI-anchor transamidase [K05290]
PIG-S (100899639): GPI transamidase component PIG-S [K05291]
PIG-T (100897968): GPI transamidase component PIG-T [K05292]
PIG-U (100902548): phosphatidylinositol glycan anchor biosynthesis class U protein [K05293]
100904809: cytochrome c isoform X1 [K08738]
100908582: cytochrome c-2 [K08738]
sad (100900401): cytochrome P450 315a1, mitochondrial [K10722; EC 1.14.-.-]
NP15.6 (100908911): NADH dehydrogenase [ubiquinone] 1 beta subcomplex subunit 11, mitochondrial [K11351]
ND-B16.6 (100906724): NADH dehydrogenase [ubiquinone] 1 alpha subcomplex subunit 13 [K11353]
100901884: pyruvate dehydrogenase protein X component, mitochondrial [K13997]
100906667: cytochrome P450 307a1 [K14939]
100901054: 6-phosphofructo-2-kinase/fructose-2, 6-bisphosphatase 1-like [K19029; EC 2.7.1.105, 3.1.3.46]
100905562: 6-phosphofructo-2-kinase/fructose-2, 6-bisphosphatase [K19029; EC 2.7.1.105, 3.1.3.46]
100902996: aromatic-L-amino-acid decarboxylase [K22329; EC 4.1.1.25]

[Modules complete in this genome]
Serine biosynthesis, glycerate-3P => serine (M00020)
GABA (gamma-Aminobutyrate) shunt (M00027)
C10-C20 isoprenoid biosynthesis, non-plant eukaryotes (M00367)
Methionine degradation (M00035)
Ubiquinone biosynthesis, eukaryotes, 4-hydroxybenzoate + polyprenyl-PP => ubiquinone (M00128)
Pyrimidine degradation, uracil => beta-alanine, thymine => 3-aminoisobutanoate (M00046)
De novo purine biosynthesis, PRPP + glutamine => IMP (M00048)
Adenine ribonucleotide biosynthesis, IMP => ADP,ATP (M00049)
Guanine ribonucleotide biosynthesis, IMP => GDP,GTP (M00050)
Pyrimidine ribonucleotide biosynthesis, UMP => UDP/UTP,CDP/CTP (M00052)
Inositol phosphate metabolism, Ins(1,3,4)P3 => phytate (M00132)
Polyamine biosynthesis, arginine => ornithine => putrescine (M00134)
Deoxyribonucleotide biosynthesis, ADP/GDP/CDP/UDP => dATP/dGTP/dCTP/dUTP (M00053)
Methionine salvage pathway (M00034)
Leucine degradation, leucine => acetoacetate + acetyl-CoA (M00036)
beta-Oxidation, acyl-CoA synthesis (M00086)
GABA biosynthesis, eukaryotes, putrescine => GABA (M00135)
C1-unit interconversion, eukaryotes (M00141)
N-glycan precursor biosynthesis (M00055)
Glycosaminoglycan biosynthesis, linkage tetrasaccharide (M00057)
Glycosaminoglycan biosynthesis, heparan sulfate backbone (M00059)
Cysteine biosynthesis, homocysteine + serine => cysteine (M00338)
Tryptophan metabolism, tryptophan => kynurenine => 2-aminomuconate (M00038)
Tyrosine degradation, tyrosine => homogentisate (M00044)
Histidine degradation, histidine => N-formiminoglutamate => glutamate (M00045)
NADH dehydrogenase (ubiquinone) Fe-S protein/flavoprotein complex, mitochondria (M00143)
Succinate dehydrogenase (ubiquinone) (M00148)
Citrate cycle, first carbon oxidation, oxaloacetate => 2-oxoglutarate (M00010)
Citrate cycle, second carbon oxidation, 2-oxoglutarate => oxaloacetate (M00011)
Glycolysis, core module involving three-carbon compounds (M00002)
Gluconeogenesis, oxaloacetate => fructose-6P (M00003)
Pentose phosphate pathway (Pentose phosphate cycle) (M00004)
PRPP biosynthesis, ribose-5P => PRPP (M00005)
Pentose phosphate pathway, oxidative phase, glucose-6P => ribulose-5P (M00006)
Glycolysis (Embden-Meyerhof pathway), glucose => pyruvate (M00001)
Glutathione biosynthesis, glutamate => glutathione (M00118)
Fatty acid elongation in endoplasmic reticulum (M00415)
Pentose phosphate pathway, non-oxidative phase, fructose-6P => ribose-5P (M00007)
Citrate cycle (TCA cycle, Krebs cycle) (M00009)
Proline biosynthesis, glutamate => proline (M00015)
Coenzyme A biosynthesis, pantothenate => CoA (M00120)
C5 isoprenoid biosynthesis, mevalonate pathway (M00095)
Acylglycerol degradation (M00098)
Sphingosine biosynthesis (M00099)
Sphingosine degradation (M00100)
UDP-Glc biosynthesis, Glc => UDP-Glc (M00549)
Glycine cleavage system (M00621)
Glycosphingolipid biosynthesis, lacto-series, LacCer => Lc4Cer (M00070)
N-glycan precursor trimming (M00073)
Fatty acid biosynthesis, initiation (M00082)
Fatty acid biosynthesis, elongation (M00083)
Pyruvate oxidation, pyruvate => acetyl-CoA (M00307)
Fatty acid elongation in mitochondria (M00085)
beta-Oxidation (M00087)
Phosphatidylcholine (PC) biosynthesis, choline => PC (M00090)
Phosphatidylethanolamine (PE) biosynthesis, ethanolamine => PE (M00092)
Ceramide biosynthesis (M00094)
beta-Oxidation, peroxisome, VLCFA (M00861)
Heme biosynthesis, animals and fungi, glycine => heme (M00868)
Glycogen degradation, glycogen => glucose-6P (M00855)
Lipoic acid biosynthesis, eukaryotes, octanoyl-ACP => dihydrolipoyl-H (M00882)
Molybdenum cofactor biosynthesis, GTP => molybdenum cofactor (M00880)
UDP-GlcNAc biosynthesis, eukaryotes, Fru-6P => UDP-GlcNAc (M00892)
Pyrimidine deoxyribonucleotide biosynthesis, UDP => dTTP (M00938)
Proline degradation, proline => glutamate (M00970)
Proline metabolism (M00972)
NAD biosynthesis, tryptophan => quinolinate => NAD (M00912)
GDP-L-Fuc biosynthesis, GDP-Man => GDP-L-Fuc (M01016)
GPI-anchor remodeling (M00983)
UDP-GlcNAc biosynthesis, GlcNAc => UDP-GlcNAc (M01003)
GDP-Man biosynthesis, Man => GDP-Man (M01015)
